CP000712 (sDiegoMart/coralme): Lipopolysaccharide Biosynthesis / Recycling
Organism: an organism or community that the file does not name
14 reactions and 16 genes.
The model file names no subsystems; reactions are grouped by the subsystem or pathway that their identifiers have in BiGG, VMH, KEGG or MetaCyc, so a group may be only a fragment of its pathway.

1. Sedoheptulose 7-phosphate isomerase (S7PI), EC 5.3.1.28
   Sedoheptulose 7-phosphate => D-Glycero-D-manno-heptose 7-phosphate  (cytosol)
   Genes: G_PA14_57500 [Pput_4401]

2. D-glycero-D-manno-heptose 7-phosphate kinase (GMHEPK), EC 2.7.1.167, 2.7.7.70
   ATP + D-Glycero-D-manno-heptose 7-phosphate => ADP + H+ + D-Glycero-D-manno-heptose 1,7-bisphosphate  (cytosol)
   Genes: G_PA14_66060 [Pput_4806]

3. D-glycero-D-manno-heptose 1,7-bisphosphate phosphatase (GMHEPPA), EC 3.1.3.82, 3.1.3.83
   H2O + D-Glycero-D-manno-heptose 1,7-bisphosphate => Phosphate + D-Glycero-D-manno-heptose 1-phosphate  (cytosol)
   Genes: G_PA14_00070 [Pput_0075]

4. D-glycero-D-manno-hepose 1-phosphate adenyltransferase (GMHEPAT), EC 2.7.7.70, 2.7.1.167
   ATP + H+ + D-Glycero-D-manno-heptose 1-phosphate => Diphosphate + ADP-D-glycero-D-manno-heptose  (cytosol)
   Genes: G_PA14_66060 [Pput_4806]

5. ADP-D-glycero-D-manno-heptose epimerase (AGMHE), EC 5.1.3.20
   ADP-D-glycero-D-manno-heptose => ADP-L-glycero-D-manno-heptose  (cytosol)
   Genes: G_PA14_20890 [PA14_20890]

6. Undecaprenyl phosphate transport (cytoplasm to periplasm) (UDCPPtppi)
   Undecaprenyl phosphate [periplasm] => Undecaprenyl phosphate [cytosol]

7. UDP-3-O-acetylglucosamine deacetylase (UHGADA), EC 3.5.1.108
   H2O + PA_u3aga => Acetate + UDP-3-O-(3-hydroxytetradecanoyl)-D-glucosamine  (cytosol)
   Genes: G_PA14_57260 [Pput_4381]

8. UDP-3-O-(3-hydroxymyristoyl)glucosamine acyltransferase (U23GAAT), EC 2.3.1.191
   (R)-3-Hydroxytetradecanoyl-[acyl-carrier protein] + UDP-3-O-(3-hydroxytetradecanoyl)-D-glucosamine => H+ + Acyl carrier protein + UDP-2,3-bis(3-hydroxytetradecanoyl)glucosamine  (cytosol)
   Genes: G_PA14_17180 [Pput_4176]

9. Lipid A disaccaride synthase (LPADSS), EC 2.4.1.182
   2,3-Bis(3-hydroxytetradecanoyl)-beta-D-glucosaminyl 1-phosphate + UDP-2,3-bis(3-hydroxytetradecanoyl)glucosamine => H+ + UDP + Lipid A Disaccharide  (cytosol)
   Genes: G_PA14_17220 [Pput_4173]

10. UDP-sugar hydrolase (USHD), EC 3.6.1.54
   H2O + UDP-2,3-bis(3-hydroxytetradecanoyl)glucosamine => 2 H+ + UMP + 2,3-Bis(3-hydroxytetradecanoyl)-beta-D-glucosaminyl 1-phosphate  (cytosol)
   Genes: G_PA14_41400 [Pput_2789]

11. 3-deoxy -D-manno-octulosonic -acid 8-phosphate synthase (KDOPS), EC 2.5.1.55
   H2O + D-Arabinose 5-phosphate + Phosphoenolpyruvate => Phosphate + 3-Deoxy-D-manno-octulosonate 8-phosphate  (cytosol)
   Genes: G_PA14_17310 [Pput_4166]

12. 3-deoxy-manno-octulosonate-8-phosphatase (KDOPP), EC 3.1.3.45
   H2O + 3-Deoxy-D-manno-octulosonate 8-phosphate => Phosphate + 3-Deoxy-D-manno-2-octulosonate  (cytosol)
   Genes: G_PA14_57900 [Pput_0995]

13. 3-deoxy-manno-octulosonate cytidylyltransferase (KDOCT2), EC 2.7.7.38
   CTP + 3-Deoxy-D-manno-2-octulosonate => Diphosphate + CMP-3-deoxy-D-manno-octulosonate  (cytosol)
   Genes: G_PA14_25530 [Pput_3812]

14. KDO(2)-lipid IV A transport via ABC system (periplasm to extracellular) (K2L4Aabctex), EC 3.6.3.-
   ATP [cytosol] + H2O [cytosol] + Pseudomonas aeruginosa KDO2-lipidA [periplasm] => ADP [cytosol] + Phosphate [cytosol] + H+ [cytosol] + Pseudomonas aeruginosa KDO2-lipidA [extracellular space]
   Genes: G_PA14_14510 [Pput_1020] and G_PA14_14500 [Pput_1019] and G_PA14_57930 [Pput_0992] and G_PA14_57920 [Pput_0993] and G_PA14_07770 [Pput_0438]

Genes: G_PA14_20890, G_PA14_66060, G_PA14_00070, G_PA14_17220, G_PA14_57500, G_PA14_17180, G_PA14_57260, G_PA14_41400, G_PA14_17310, G_PA14_57900, G_PA14_25530, G_PA14_14510, G_PA14_14500, G_PA14_57930, G_PA14_57920, G_PA14_07770